One subsystem of bin_019 (David-Lee86/min-com-choc), a genome-scale metabolic model of an organism or community that the file does not name: 5 reactions and 4 genes.

reaction | equation | compartment | EC | gene rule | PMID
ATP:thymidine 5'-phosphotransferase | thymidine + ATP => H+ + dTMP + ADP | cytosol | - | bin_019_contig15_321910_322542_- | -
Deoxycytidine aminohydrolase | H+ + H2O + 2'-deoxycytidine => 2'-deoxyuridine + ammonium | cytosol | - | bin_019_contig15_949570_950463_+ | -
ATP:deoxyuridine 5'-phosphotransferase | 2'-deoxyuridine + ATP => H+ + dUMP + ADP | cytosol | - | bin_019_contig15_321910_322542_- | -
5,10-Methylenetetrahydrofolate:dUMP C-methyltransferase | a 5,10-methylenetetrahydrofolate + dUMP => dTMP + a 7,8-dihydrofolate | cytosol | - | (bin_019_contig25_266139_266522_+) or (bin_019_contig8_64057_64851_-) | -
ATP:deoxycitidine 5'-phosphotransferase | 2'-deoxycytidine + a nucleoside triphosphate => dCMP + a nucleoside diphosphate + H+ | cytosol | - | - | -

Genes: bin_019_contig15_321910_322542_-, bin_019_contig25_266139_266522_+, bin_019_contig8_64057_64851_-, bin_019_contig15_949570_950463_+

Subsystem: pyrimidine deoxyribonucleosides salvage